Carnitine shuttle (mitochondrial) in Homo sapiens
Subsystem of blankName (saracardoso/Metabolic_Models), a genome-scale metabolic model of Homo sapiens. It holds 112 reactions and 8 genes.

1. MAR00161, EC 2.3.1.7
   CoA + O-butanoylcarnitine <=> butyryl-CoA + L-carnitine  (mitochondria)
   Genes: CRAT or CPT2
   Evidence: PMID 12133002, 4475632, 5810070

2. MAR00160
   L-carnitine [cytosol] + O-butanoylcarnitine [mitochondria] <=> L-carnitine [mitochondria] + O-butanoylcarnitine [cytosol]
   Genes: SLC25A20
   Evidence: PMID 14598172, 18406340, 6361812, 8132483, 1735445, 1988962, 2351134, 2355017, 7892212

3. MAR00162
   L-carnitine [mitochondria] + L-octanoylcarnitine [cytosol] <=> L-carnitine [cytosol] + L-octanoylcarnitine [mitochondria]
   Genes: SLC25A20
   Evidence: PMID 14598172, 18406340, 6361812, 8132483, 1735445, 1988962, 2351134, 2355017, 7892212

4. MAR02596
   L-carnitine [cytosol] + O-propanoylcarnitine [mitochondria] => L-carnitine [mitochondria] + O-propanoylcarnitine [cytosol]
   Genes: SLC25A20 or SLC25A29
   Evidence: PMID 14598172, 18406340, 6361812, 8132483, 1735445, 1988962, 2351134, 2355017, 7892212 Closed in the default model.

5. MAR00163, EC 2.3.1.137
   CoA + L-octanoylcarnitine <=> L-carnitine + octanoyl-CoA  (mitochondria)
   Genes: CROT
   Evidence: PMID 1735445, 1988962, 2355017, 6361812, 7892212

6. MAR02592
   L-carnitine [mitochondria] + O-acetylcarnitine [cytosol] => L-carnitine [cytosol] + O-acetylcarnitine [mitochondria]
   Genes: SLC25A20 or SLC25A29
   Evidence: PMID 14598172, 18406340, 6361812, 8132483, 1735445, 1988962, 2351134, 2355017, 7892212 Closed in the default model.

7. MAR02603
   dodecanoylcarnitine [mitochondria] + L-carnitine [cytosol] <=> dodecanoylcarnitine [cytosol] + L-carnitine [mitochondria]
   Genes: SLC22A9 or SLC22A1 or SLC25A20 or SLC25A29 or SLC22A4

8. MAR02593, EC 2.3.1.7
   CoA + O-acetylcarnitine <=> acetyl-CoA + L-carnitine  (mitochondria)
   Genes: CRAT or CPT2
   Evidence: PMID 14598172, 2351134, 6361812, 8132483

9. MAR02598, EC 2.3.1.7
   CoA + O-propanoylcarnitine <=> L-carnitine + propanoyl-CoA  (mitochondria)
   Genes: CRAT or CPT2
   Evidence: PMID 12133002, 4475632, 5810070

10. MAR02600
   L-carnitine [mitochondria] + malonyl-carnitin [cytosol] => L-carnitine [cytosol] + malonyl-carnitin [mitochondria]
   Genes: SLC22A9 or SLC22A1 or SLC25A20 or SLC25A29 or SLC22A4
   Evidence: PMID 14598172, 18406340, 6361812, 8132483, 1735445, 1988962, 2351134, 2355017, 7892212

11. MAR02606
   L-carnitine [cytosol] + tridecanoylcarnitine [mitochondria] <=> L-carnitine [mitochondria] + tridecanoylcarnitine [cytosol]
   Genes: SLC22A9 or SLC22A1 or SLC25A20 or SLC25A29 or SLC22A4

12. MAR02601, EC 2.3.1.7
   CoA + malonyl-carnitin <=> L-carnitine + malonyl-CoA  (mitochondria)
   Genes: CRAT or CPT2
   Evidence: PMID 1735445, 1988962, 2355017, 6361812, 7892212

13. MAR02604, EC 2.3.1.7
   CoA + dodecanoylcarnitine <=> lauroyl-CoA + L-carnitine  (mitochondria)
   Genes: CRAT or CPT2

14. MAR02607, EC 2.3.1.7
   CoA + tridecanoylcarnitine <=> L-carnitine + tridecanoyl-CoA  (mitochondria)
   Genes: CRAT or CPT2

15. MAR02609
   L-carnitine [cytosol] + tetradecanoylcarnitine [mitochondria] <=> L-carnitine [mitochondria] + tetradecanoylcarnitine [cytosol]
   Genes: SLC22A9 or SLC22A1 or SLC25A20 or SLC25A29 or SLC22A4

16. MAR02610, EC 2.3.1.7
   CoA + tetradecanoylcarnitine <=> L-carnitine + myristoyl-CoA  (mitochondria)
   Genes: CRAT or CPT2

17. MAR02612
   L-carnitine [cytosol] + tetradecenoylcarnitine(5) [mitochondria] <=> L-carnitine [mitochondria] + tetradecenoylcarnitine(5) [cytosol]
   Genes: SLC22A9 or SLC22A1 or SLC25A20 or SLC25A29 or SLC22A4

18. MAR02613, EC 2.3.1.7
   (9E)-tetradecenoyl-CoA + L-carnitine <=> CoA + tetradecenoylcarnitine(5)  (mitochondria)
   Genes: CRAT or CPT2

19. MAR02616
   L-carnitine [cytosol] + tetradecenoylcarnitine(7) [mitochondria] <=> L-carnitine [mitochondria] + tetradecenoylcarnitine(7) [cytosol]
   Genes: SLC22A9 or SLC22A1 or SLC25A20 or SLC25A29 or SLC22A4

20. MAR02618, EC 2.3.1.7
   (7Z)-tetradecenoyl-CoA + L-carnitine <=> CoA + tetradecenoylcarnitine(7)  (mitochondria)
   Genes: CRAT or CPT2

21. MAR02621
   L-carnitine [cytosol] + tetradecenoylcarnitine(9) [mitochondria] <=> L-carnitine [mitochondria] + tetradecenoylcarnitine(9) [cytosol]
   Genes: SLC22A9 or SLC22A1 or SLC25A20 or SLC25A29 or SLC22A4

22. MAR02622, EC 2.3.1.7
   5-tetradecenoyl-CoA + L-carnitine <=> CoA + tetradecenoylcarnitine(9)  (mitochondria)
   Genes: CRAT or CPT2

23. MAR02625, EC 2.3.1.7
   CoA + pentadecanoylcarnitine <=> L-carnitine + pentadecanoyl-CoA  (mitochondria)
   Genes: CRAT or CPT2

24. MAR02630, EC 2.3.1.7
   CoA + L-palmitoylcarnitine <=> L-carnitine + palmitoyl-CoA  (mitochondria)
   Genes: CRAT or CPT2
   Evidence: PMID 1735445, 1988962, 2355017, 6361812, 7892212, 7711730

25. MAR02635, EC 2.3.1.7
   7-hexadecenoyl-CoA + L-carnitine <=> CoA + hexadecenoylcarnitine(9)  (mitochondria)
   Genes: CRAT or CPT2

26. MAR02634
   hexadecenoylcarnitine(9) [mitochondria] + L-carnitine [cytosol] => hexadecenoylcarnitine(9) [cytosol] + L-carnitine [mitochondria]
   Genes: SLC22A9 or SLC22A1 or SLC25A20 or SLC25A29 or SLC22A4 Closed in the default model.

27. MAR02640, EC 2.3.1.7
   CoA + palmitoleoyl-carnitine <=> L-carnitine + palmitoleoyl-CoA  (mitochondria)
   Genes: CRAT or CPT2
   Evidence: PMID 1735445, 1988962, 2355017, 6361812, 7892212

28. MAR02646, EC 2.3.1.7
   CoA + heptadecanoylcarnitine <=> heptadecanoyl-CoA + L-carnitine  (mitochondria)
   Genes: CRAT or CPT2

29. MAR02649
   heptadecenoylcarnitine(7) [mitochondria] + L-carnitine [cytosol] <=> heptadecenoylcarnitine(7) [cytosol] + L-carnitine [mitochondria]
   Genes: SLC22A9 or SLC22A1 or SLC25A20 or SLC25A29 or SLC22A4

30. MAR02650, EC 2.3.1.7
   (10Z)-heptadecenoyl-CoA + L-carnitine <=> CoA + heptadecenoylcarnitine(7)  (mitochondria)
   Genes: CRAT or CPT2

31. MAR02652
   heptadecenoylcarnitine(8) [mitochondria] + L-carnitine [cytosol] <=> heptadecenoylcarnitine(8) [cytosol] + L-carnitine [mitochondria]
   Genes: SLC22A9 or SLC22A1 or SLC25A20 or SLC25A29 or SLC22A4

32. MAR02653, EC 2.3.1.7
   9-heptadecenoyl-CoA + L-carnitine <=> CoA + heptadecenoylcarnitine(8)  (mitochondria)
   Genes: CRAT or CPT2

33. MAR02656, EC 2.3.1.7
   CoA + stearoylcarnitine <=> L-carnitine + stearoyl-CoA  (mitochondria)
   Genes: CRAT or CPT2

34. MAR02659, EC 2.3.1.7
   (13Z)-octadecenoyl-CoA + L-carnitine <=> CoA + octadecenoylcarnitine(5)  (mitochondria)
   Genes: CRAT or CPT2

35. MAR02658
   L-carnitine [cytosol] + octadecenoylcarnitine(5) [mitochondria] => L-carnitine [mitochondria] + octadecenoylcarnitine(5) [cytosol]
   Genes: SLC22A9 or SLC22A1 or SLC25A20 or SLC25A29 or SLC22A4 Closed in the default model.

36. MAR02661
   L-carnitine [cytosol] + octadecenoylcarnitine(7) [mitochondria] <=> L-carnitine [mitochondria] + octadecenoylcarnitine(7) [cytosol]
   Genes: SLC22A9 or SLC22A1 or SLC25A20 or SLC25A29 or SLC22A4

37. MAR02662, EC 2.3.1.7
   CoA + octadecenoylcarnitine(7) <=> cis-vaccenoyl-CoA + L-carnitine  (mitochondria)
   Genes: CRAT or CPT2

38. MAR02664
   L-carnitine [cytosol] + L-oleoylcarnitine [mitochondria] <=> L-carnitine [mitochondria] + L-oleoylcarnitine [cytosol]
   Genes: SLC22A9 or SLC22A1 or SLC25A20 or SLC25A29 or SLC22A4
   Evidence: PMID 14598172, 18406340, 6361812, 8132483, 1735445, 1988962, 2351134, 2355017, 7892212

39. MAR02665, EC 2.3.1.7
   CoA + L-oleoylcarnitine <=> L-carnitine + oleoyl-CoA  (mitochondria)
   Genes: CRAT or CPT2
   Evidence: PMID 1735445, 1988962, 2355017, 6361812, 7892212

40. MAR02667
   (9E)-octadecenoylcarnitine [cytosol] + L-carnitine [mitochondria] => (9E)-octadecenoylcarnitine [mitochondria] + L-carnitine [cytosol]
   Genes: SLC22A9 or SLC22A1 or SLC25A20 or SLC25A29 or SLC22A4 Closed in the default model.

41. MAR02668, EC 2.3.1.7
   (9E)-octadecenoyl-CoA + L-carnitine <=> (9E)-octadecenoylcarnitine + CoA  (mitochondria)
   Genes: CRAT or CPT2

42. MAR02624
   L-carnitine [cytosol] + pentadecanoylcarnitine [mitochondria] => L-carnitine [mitochondria] + pentadecanoylcarnitine [cytosol]
   Genes: SLC22A9 or SLC22A1 or SLC25A20 or SLC25A29 or SLC22A4 Closed in the default model.

43. MAR02670
   L-carnitine [cytosol] + octadecenoylcarnitine(11) [mitochondria] <=> L-carnitine [mitochondria] + octadecenoylcarnitine(11) [cytosol]
   Genes: SLC22A9 or SLC22A1 or SLC25A20 or SLC25A29 or SLC22A4

44. MAR02671, EC 2.3.1.7
   (7Z)-octadecenoyl-CoA + L-carnitine <=> CoA + octadecenoylcarnitine(11)  (mitochondria)
   Genes: CRAT or CPT2

45. MAR02673
   (6Z,9Z)-octadecadienoylcarnitine [cytosol] + L-carnitine [mitochondria] => (6Z,9Z)-octadecadienoylcarnitine [mitochondria] + L-carnitine [cytosol]
   Genes: SLC22A9 or SLC22A1 or SLC25A20 or SLC25A29 or SLC22A4 Closed in the default model.

46. MAR02674, EC 2.3.1.7
   (6Z,9Z)-octadecadienoyl-CoA + L-carnitine <=> (6Z,9Z)-octadecadienoylcarnitine + CoA  (mitochondria)
   Genes: CRAT or CPT2

47. MAR02629
   L-carnitine [cytosol] + L-palmitoylcarnitine [mitochondria] => L-carnitine [mitochondria] + L-palmitoylcarnitine [cytosol]
   Genes: SLC22A9 or SLC22A1 or SLC25A20 or SLC25A29 or SLC22A4
   Evidence: PMID 14598172, 18406340, 6361812, 8132483, 1735445, 1988962, 2351134, 2355017, 7892212, 9399886 Closed in the default model.

48. MAR02676
   L-carnitine [cytosol] + nonadecanoylcarnitine [mitochondria] <=> L-carnitine [mitochondria] + nonadecanoylcarnitine [cytosol]
   Genes: SLC22A9 or SLC22A1 or SLC25A20 or SLC25A29 or SLC22A4

49. MAR02677, EC 2.3.1.7
   CoA + nonadecanoylcarnitine <=> L-carnitine + nonadecanoyl-CoA  (mitochondria)
   Genes: CRAT or CPT2

50. MAR02680, EC 2.3.1.7
   CoA + eicosanoylcarnitine <=> eicosanoyl-CoA + L-carnitine  (mitochondria)
   Genes: CRAT or CPT2

51. MAR02682
   eicosenoylcarnitine(7) [mitochondria] + L-carnitine [cytosol] <=> eicosenoylcarnitine(7) [cytosol] + L-carnitine [mitochondria]
   Genes: SLC22A9 or SLC22A1 or SLC25A20 or SLC25A29 or SLC22A4

52. MAR02683, EC 2.3.1.7
   (13Z)-eicosenoyl-CoA + L-carnitine <=> CoA + eicosenoylcarnitine(7)  (mitochondria)
   Genes: CRAT or CPT2

53. MAR02685
   eicosenoylcarnitine(9) [mitochondria] + L-carnitine [cytosol] <=> eicosenoylcarnitine(9) [cytosol] + L-carnitine [mitochondria]
   Genes: SLC22A9 or SLC22A1 or SLC25A20 or SLC25A29 or SLC22A4

54. MAR02686, EC 2.3.1.7
   (11Z)-eicosenoyl-CoA + L-carnitine <=> CoA + eicosenoylcarnitine(9)  (mitochondria)
   Genes: CRAT or CPT2

55. MAR02688
   eicosenoylcarnitine(11) [mitochondria] + L-carnitine [cytosol] <=> eicosenoylcarnitine(11) [cytosol] + L-carnitine [mitochondria]
   Genes: SLC22A9 or SLC22A1 or SLC25A20 or SLC25A29 or SLC22A4

56. MAR02689, EC 2.3.1.7
   9-eicosenoyl-CoA + L-carnitine <=> CoA + eicosenoylcarnitine(11)  (mitochondria)
   Genes: CRAT or CPT2

57. MAR02691
   (8Z,11Z)-eicosadienoylcarnitine [cytosol] + L-carnitine [mitochondria] <=> (8Z,11Z)-eicosadienoylcarnitine [mitochondria] + L-carnitine [cytosol]
   Genes: SLC22A9 or SLC22A1 or SLC25A20 or SLC25A29 or SLC22A4

58. MAR02692, EC 2.3.1.7
   (8Z,11Z)-eicosadienoyl-CoA + L-carnitine <=> (8Z,11Z)-eicosadienoylcarnitine + CoA  (mitochondria)
   Genes: CRAT or CPT2

59. MAR02638
   L-carnitine [cytosol] + palmitoleoyl-carnitine [mitochondria] => L-carnitine [mitochondria] + palmitoleoyl-carnitine [cytosol]
   Genes: SLC22A9 or SLC22A1 or SLC25A20 or SLC25A29 or SLC22A4
   Evidence: PMID 14598172, 18406340, 6361812, 8132483, 1735445, 1988962, 2351134, 2355017, 7892212 Closed in the default model.

60. MAR02695
   (5Z,8Z,11Z)-eicosatrienoylcarnitine [cytosol] + L-carnitine [mitochondria] <=> (5Z,8Z,11Z)-eicosatrienoylcarnitine [mitochondria] + L-carnitine [cytosol]
   Genes: SLC22A9 or SLC22A1 or SLC25A20 or SLC25A29 or SLC22A4

61. MAR02697, EC 2.3.1.7
   (5Z,8Z,11Z)-eicosatrienoyl-CoA + L-carnitine <=> (5Z,8Z,11Z)-eicosatrienoylcarnitine + CoA  (mitochondria)
   Genes: CRAT or CPT2

62. MAR02644
   heptadecanoylcarnitine [mitochondria] + L-carnitine [cytosol] => heptadecanoylcarnitine [cytosol] + L-carnitine [mitochondria]
   Genes: SLC22A9 or SLC22A1 or SLC25A20 or SLC25A29 or SLC22A4 Closed in the default model.

63. MAR02700
   heneicosanoylcarnitine [mitochondria] + L-carnitine [cytosol] <=> heneicosanoylcarnitine [cytosol] + L-carnitine [mitochondria]
   Genes: SLC22A9 or SLC22A1 or SLC25A20 or SLC25A29 or SLC22A4

64. MAR02701, EC 2.3.1.7
   CoA + heneicosanoylcarnitine <=> heneicosanoyl-CoA + L-carnitine  (mitochondria)
   Genes: CRAT or CPT2

65. MAR02703
   docosanoylcarnitine [mitochondria] + L-carnitine [cytosol] <=> docosanoylcarnitine [cytosol] + L-carnitine [mitochondria]
   Genes: SLC22A9 or SLC22A1 or SLC25A20 or SLC25A29 or SLC22A4

66. MAR02704, EC 2.3.1.7
   CoA + docosanoylcarnitine <=> docosanoyl-CoA + L-carnitine  (mitochondria)
   Genes: CRAT or CPT2

67. MAR02706
   docosenoylcarnitine [mitochondria] + L-carnitine [cytosol] <=> docosenoylcarnitine [cytosol] + L-carnitine [mitochondria]
   Genes: SLC22A9 or SLC22A1 or SLC25A20 or SLC25A29 or SLC22A4

68. MAR02707, EC 2.3.1.7
   (13Z)-docosenoyl-CoA + L-carnitine <=> CoA + docosenoylcarnitine  (mitochondria)
   Genes: CRAT or CPT2

69. MAR02709
   docosenoylcarnitine(11) [mitochondria] + L-carnitine [cytosol] <=> docosenoylcarnitine(11) [cytosol] + L-carnitine [mitochondria]
   Genes: SLC22A9 or SLC22A1 or SLC25A20 or SLC25A29 or SLC22A4

70. MAR02710, EC 2.3.1.7
   (11Z)-docosenoyl-CoA + L-carnitine <=> CoA + docosenoylcarnitine(11)  (mitochondria)
   Genes: CRAT or CPT2

71. MAR02712
   L-carnitine [cytosol] + octadecatrienoylcarnitine [mitochondria] <=> L-carnitine [mitochondria] + octadecatrienoylcarnitine [cytosol]
   Genes: SLC22A9 or SLC22A1 or SLC25A20 or SLC25A29 or SLC22A4

72. MAR02713, EC 2.3.1.7
   CoA + octadecatrienoylcarnitine <=> L-carnitine + linolenoyl-CoA  (mitochondria)
   Genes: CRAT or CPT2

73. MAR02715
   (6Z,9Z,12Z,15Z)-octadecatetraenoylcarnitine [cytosol] + L-carnitine [mitochondria] <=> (6Z,9Z,12Z,15Z)-octadecatetraenoylcarnitine [mitochondria] + L-carnitine [cytosol]
   Genes: SLC22A9 or SLC22A1 or SLC25A20 or SLC25A29 or SLC22A4

74. MAR02716, EC 2.3.1.7
   (6Z,9Z,12Z,15Z)-octadecatetraenoyl-CoA + L-carnitine <=> (6Z,9Z,12Z,15Z)-octadecatetraenoylcarnitine + CoA  (mitochondria)
   Genes: CRAT or CPT2

75. MAR02655
   L-carnitine [cytosol] + stearoylcarnitine [mitochondria] => L-carnitine [mitochondria] + stearoylcarnitine [cytosol]
   Genes: SLC22A9 or SLC22A1 or SLC25A20 or SLC25A29 or SLC22A4 Closed in the default model.

76. MAR02718
   (8Z,11Z,14Z,17Z)-eicosatetraenoylcarnitine [cytosol] + L-carnitine [mitochondria] => (8Z,11Z,14Z,17Z)-eicosatetraenoylcarnitine [mitochondria] + L-carnitine [cytosol]
   Genes: SLC22A9 or SLC22A1 or SLC25A20 or SLC25A29 or SLC22A4 Closed in the default model.

77. MAR02719, EC 2.3.1.7
   (8Z,11Z,14Z,17Z)-eicosatetraenoyl-CoA + L-carnitine <=> (8Z,11Z,14Z,17Z)-eicosatetraenoylcarnitine + CoA  (mitochondria)
   Genes: CRAT or CPT2

78. MAR02679
   eicosanoylcarnitine [mitochondria] + L-carnitine [cytosol] => eicosanoylcarnitine [cytosol] + L-carnitine [mitochondria]
   Genes: SLC22A9 or SLC22A1 or SLC25A20 or SLC25A29 or SLC22A4 Closed in the default model.

79. MAR02722
   (5Z,8Z,11Z,14Z,17Z)-eicosapentaenoylcarnitine [cytosol] + L-carnitine [mitochondria] => (5Z,8Z,11Z,14Z,17Z)-eicosapentaenoylcarnitine [mitochondria] + L-carnitine [cytosol]
   Genes: SLC22A9 or SLC22A1 or SLC25A20 or SLC25A29 or SLC22A4 Closed in the default model.

80. MAR02724, EC 2.3.1.7
   (5Z,8Z,11Z,14Z,17Z)-eicosapentaenoyl-CoA + L-carnitine <=> (5Z,8Z,11Z,14Z,17Z)-eicosapentaenoylcarnitine + CoA  (mitochondria)
   Genes: CRAT or CPT2

81. MAR02727
   (7Z,10Z,13Z,16Z,19Z)-docosapentaenoylcarnitine [cytosol] + L-carnitine [mitochondria] <=> (7Z,10Z,13Z,16Z,19Z)-docosapentaenoylcarnitine [mitochondria] + L-carnitine [cytosol]
   Genes: SLC22A9 or SLC22A1 or SLC25A20 or SLC25A29 or SLC22A4

82. MAR02729, EC 2.3.1.7
   (7Z,10Z,13Z,16Z,19Z)-docosapentaenoyl-CoA + L-carnitine <=> (7Z,10Z,13Z,16Z,19Z)-docosapentaenoylcarnitine + CoA  (mitochondria)
   Genes: CRAT or CPT2

83. MAR02731
   docosahexaenoylcarnitine [mitochondria] + L-carnitine [cytosol] <=> docosahexaenoylcarnitine [cytosol] + L-carnitine [mitochondria]
   Genes: SLC22A9 or SLC22A1 or SLC25A20 or SLC25A29 or SLC22A4

84. MAR02732, EC 2.3.1.7
   (4Z,7Z,10Z,13Z,16Z,19Z)-docosahexaenoyl-CoA + L-carnitine <=> CoA + docosahexaenoylcarnitine  (mitochondria)
   Genes: CRAT or CPT2

85. MAR02734
   (11Z,14Z,17Z)-eicosatrienoylcarnitine [cytosol] + L-carnitine [mitochondria] <=> (11Z,14Z,17Z)-eicosatrienoylcarnitine [mitochondria] + L-carnitine [cytosol]
   Genes: SLC22A9 or SLC22A1 or SLC25A20 or SLC25A29 or SLC22A4

86. MAR02735, EC 2.3.1.7
   (11Z,14Z,17Z)-eicosatrienoyl-CoA + L-carnitine <=> (11Z,14Z,17Z)-eicosatrienoylcarnitine + CoA  (mitochondria)
   Genes: CRAT or CPT2

87. MAR02737
   13,16,19-docosatrienoylcarnitine [cytosol] + L-carnitine [mitochondria] <=> 13,16,19-docosatrienoylcarnitine [mitochondria] + L-carnitine [cytosol]
   Genes: SLC22A9 or SLC22A1 or SLC25A20 or SLC25A29 or SLC22A4

88. MAR02738, EC 2.3.1.7
   13,16,19-docosatrienoyl-CoA + L-carnitine <=> 13,16,19-docosatrienoylcarnitine + CoA  (mitochondria)
   Genes: CRAT or CPT2

89. MAR02740
   10,13,16,19-docosatetraenoylcarnitine [cytosol] + L-carnitine [mitochondria] <=> 10,13,16,19-docosatetraenoylcarnitine [mitochondria] + L-carnitine [cytosol]
   Genes: SLC22A9 or SLC22A1 or SLC25A20 or SLC25A29 or SLC22A4

90. MAR02741, EC 2.3.1.7
   10,13,16,19-docosatetraenoyl-CoA + L-carnitine <=> 10,13,16,19-docosatetraenoylcarnitine + CoA  (mitochondria)
   Genes: CRAT or CPT2

91. MAR02744
   L-carnitine [cytosol] + linoleic-carnitine [mitochondria] => L-carnitine [mitochondria] + linoleic-carnitine [cytosol]
   Genes: SLC22A9 or SLC22A1 or SLC25A20 or SLC25A29 or SLC22A4 Closed in the default model.

92. MAR02750, EC 2.3.1.7
   CoA + gamma-linolenoylcarnitine <=> gamma-linolenoyl-CoA + L-carnitine  (mitochondria)
   Genes: CRAT or CPT2

93. MAR02754, EC 2.3.1.7
   CoA + eicosatrienoylcarnitine <=> dihomo-gamma-linolenoyl-CoA + L-carnitine  (mitochondria)
   Genes: CRAT or CPT2

94. MAR02758, EC 2.3.1.7
   arachidonyl-carnitine + CoA <=> arachidonyl-CoA + L-carnitine  (mitochondria)
   Genes: CRAT or CPT2

95. MAR02761, EC 2.3.1.7
   (7Z,10Z,13Z,16Z)-docosatetraenoyl-CoA + L-carnitine <=> CoA + ocosatetraenoylcarnitine  (mitochondria)
   Genes: CRAT or CPT2

96. MAR02760
   L-carnitine [cytosol] + ocosatetraenoylcarnitine [mitochondria] => L-carnitine [mitochondria] + ocosatetraenoylcarnitine [cytosol]
   Genes: SLC22A9 or SLC22A1 or SLC25A20 or SLC25A29 or SLC22A4 Closed in the default model.

97. MAR02764
   (4Z,7Z,10Z,13Z,16Z)-docosapentaenoylcarnitine [cytosol] + L-carnitine [mitochondria] => (4Z,7Z,10Z,13Z,16Z)-docosapentaenoylcarnitine [mitochondria] + L-carnitine [cytosol]
   Genes: SLC22A9 or SLC22A1 or SLC25A20 or SLC25A29 or SLC22A4 Closed in the default model.

98. MAR02766, EC 2.3.1.7
   (4Z,7Z,10Z,13Z,16Z)-docosapentaenoyl-CoA + L-carnitine <=> (4Z,7Z,10Z,13Z,16Z)-docosapentaenoylcarnitine + CoA  (mitochondria)
   Genes: CRAT or CPT2

99. MAR02748
   gamma-linolenoylcarnitine [mitochondria] + L-carnitine [cytosol] => gamma-linolenoylcarnitine [cytosol] + L-carnitine [mitochondria]
   Genes: SLC22A9 or SLC22A1 or SLC25A20 or SLC25A29 or SLC22A4 Closed in the default model.

100. MAR02769
   eicosadienoylcarnitine [mitochondria] + L-carnitine [cytosol] <=> eicosadienoylcarnitine [cytosol] + L-carnitine [mitochondria]
   Genes: SLC22A9 or SLC22A1 or SLC25A20 or SLC25A29 or SLC22A4

101. MAR02770, EC 2.3.1.7
   (11Z,14Z)-eicosadienoyl-CoA + L-carnitine <=> CoA + eicosadienoylcarnitine  (mitochondria)
   Genes: CRAT or CPT2

102. MAR02772
   (13Z,16Z)-docosadienoylcarnitine [cytosol] + L-carnitine [mitochondria] <=> (13Z,16Z)-docosadienoylcarnitine [mitochondria] + L-carnitine [cytosol]
   Genes: SLC22A9 or SLC22A1 or SLC25A20 or SLC25A29 or SLC22A4

103. MAR02773, EC 2.3.1.7
   (13Z,16Z)-docosadienoyl-CoA + L-carnitine <=> (13Z,16Z)-docosadienoylcarnitine + CoA + H+  (mitochondria)
   Genes: CRAT or CPT2

104. MAR02753
   eicosatrienoylcarnitine [mitochondria] + L-carnitine [cytosol] => eicosatrienoylcarnitine [cytosol] + L-carnitine [mitochondria]
   Genes: SLC22A9 or SLC22A1 or SLC25A20 or SLC25A29 or SLC22A4 Closed in the default model.

105. MAR02775
   10,13,16-docosatrienoylcarnitine [cytosol] + L-carnitine [mitochondria] <=> 10,13,16-docosatrienoylcarnitine [mitochondria] + L-carnitine [cytosol]
   Genes: SLC22A9 or SLC22A1 or SLC25A20 or SLC25A29 or SLC22A4

106. MAR02776, EC 2.3.1.7
   10,13,16-docosatrienoyl-CoA + L-carnitine <=> 10,13,16-docosatrienoylcarnitine + CoA  (mitochondria)
   Genes: CRAT or CPT2

107. MAR02757
   arachidonyl-carnitine [mitochondria] + L-carnitine [cytosol] => arachidonyl-carnitine [cytosol] + L-carnitine [mitochondria]
   Genes: SLC22A9 or SLC22A1 or SLC25A20 or SLC25A29 or SLC22A4 Closed in the default model.

108. MAR03519
   4(R),8-dimethyl-nonanoyl-CoA + L-carnitine <=> 4,8-dimethylnonanoylcarnitine + CoA  (mitochondria)

109. MAR03520
   4,8-dimethylnonanoylcarnitine [cytosol] + L-carnitine [mitochondria] <=> 4,8-dimethylnonanoylcarnitine [mitochondria] + L-carnitine [cytosol]

110. MAR08417
   2(S),6-dimethyl-heptanoyl-CoA + L-carnitine <=> 2,6-dimethylheptanoyl-carnitine + CoA  (mitochondria)

111. MAR08418
   2,6-dimethylheptanoyl-carnitine [cytosol] + L-carnitine [mitochondria] => 2,6-dimethylheptanoyl-carnitine [mitochondria] + L-carnitine [cytosol] Closed in the default model.

112. MAR02745, EC 2.3.1.7
   CoA + linoleic-carnitine => L-carnitine + linoleoyl-CoA  (mitochondria)
   Genes: CRAT or CPT2